One subsystem of blankName (saracardoso/Metabolic_Models), a genome-scale metabolic model of Homo sapiens: 32 reactions and 31 genes.

1. MAR03986
   2 chitin-component + H2O => chitobiose  (extracellular)
   Genes: CHIT1 or CHIA
   Evidence: PMID 17267599 Closed in the default model.

2. MAR03988, EC 3.2.1.52
   chitobiose + H2O => 2 N-acetylglucosamine  (lysosome)
   Genes: HEXB or HEXD or HEXA
   Evidence: PMID 10481922, 2423070, 6219664, 758959

3. MAR04124, EC 4.1.1.35
   H+ + UDP-glucuronate => CO2 + UDP-xylose  (endoplasmic reticulum)
   Genes: UXS1
   Evidence: PMID 11877387

4. MAR04494, EC 2.7.1.1
   ATP + glucosamine => ADP + glucosamine-6-phosphate + H+  (cytosol)
   Genes: GCK or HKDC1 or HK1 or HK2 or HK3
   Evidence: PMID 16906315, 7061426, 7150652, 8717435 Closed in the default model.

5. MAR04299, EC 3.5.99.6
   glucosamine-6-phosphate + H2O => fructose-6-phosphate + H+ + NH3  (cytosol)
   Genes: GNPDA1 or GNPDA2
   Evidence: PMID 10481053, 12965206, 14484386, 7577655

6. MAR04300, EC 2.6.1.16
   fructose-6-phosphate + glutamine => glucosamine-6-phosphate + glutamate  (cytosol)
   Genes: GFPT2 or GFPT1
   Evidence: PMID 10806197, 1247594

7. MAR04628, EC 2.3.1.4
   acetyl-CoA + glucosamine-6-phosphate => CoA + H+ + N-acetylglucosamine-6-phosphate  (cytosol)
   Genes: GNPNAT1
   Evidence: PMID 10777580, 13428743, 2390284

8. MAR04629, EC 3.5.1.25
   H2O + N-acetylglucosamine-6-phosphate => acetate + glucosamine-6-phosphate  (cytosol)
   Genes: AMDHD2 or CEMP1 Closed in the default model.

9. MAR04631, EC 5.4.2.3
   N-acetylglucosamine-6-phosphate => N-acetylglucosamine-1-phosphate  (cytosol)
   Genes: PGM3
   Evidence: PMID 11004509, 1149741

10. MAR04158, EC 2.7.7.23
   H+ + N-acetylglucosamine-1-phosphate + UTP => PPi + UDP-N-acetylglucosamine  (cytosol)
   Genes: UAP1 or UAP1L1
   Evidence: PMID 6303311

11. MAR04159, EC 5.1.3.7
   UDP-N-acetyl-D-galactosamine <=> UDP-N-acetylglucosamine  (cytosol)
   Genes: GALE
   Evidence: PMID 11841944, 2820646, 656081

12. MAR04526, EC 5.1.3.14
   H2O + UDP-N-acetylglucosamine => H+ + N-acetyl-D-mannosamine + UDP  (cytosol)
   Genes: GNE
   Evidence: PMID 10431835, 15748884, 3740419, 4337336, 5063602, 5417402, 9305887, 9305888

13. MAR04527, EC 5.1.3.8
   N-acetyl-D-mannosamine <=> N-acetylglucosamine  (cytosol)
   Genes: RENBP
   Evidence: PMID 10502668, 11098137, 3977862, 3995085, 6303311, 9990133

14. MAR04524, EC 2.7.1.59
   ATP + N-acetylglucosamine => ADP + H+ + N-acetylglucosamine-6-phosphate  (cytosol)
   Genes: NAGK
   Evidence: PMID 10824116, 9523722

15. MAR04528, EC 2.7.1.60
   ATP + N-acetyl-D-mannosamine => ADP + H+ + N-acetylmannosamine-6-phosphate  (cytosol)
   Genes: GNE
   Evidence: PMID 10431835, 6303311

16. MAR04529, EC 2.5.1.56, 2.5.1.57
   H2O + N-acetylmannosamine-6-phosphate + PEP => N-acetylneuraminate-9-phosphate + Pi  (cytosol)
   Genes: NANS
   Evidence: PMID 10749855, 11886839, 3977862, 6093772

17. MAR04530, EC 3.1.3.29
   H2O + N-acetylneuraminate-9-phosphate => N-acetylneuraminate + Pi  (cytosol)
   Genes: NANP
   Evidence: PMID 16237198, 6093772, 6651781

18. MAR04531, EC 1.14.18.2
   H+ + N-acetylneuraminate + NADH + O2 => H2O + NAD+ + neungc  (cytosol)
   Evidence: PMID 11522391, 12192086

19. MAR04532, EC 2.7.7.43
   CMP-neuNGc + PPi <=> CTP + neungc  (cytosol)
   Genes: CMAS
   Evidence: PMID 1577759, 422125, 4288894, 4803836, 9689047

20. MAR08377, EC 2.7.7.43
   CTP + N-acetylneuraminate => CMP-N-acetylneuraminate + PPi  (cytosol)
   Genes: CMAS

21. MAR08373
   N-acetyl-D-mannosamine + pyruvate <=> N-acetylneuraminate  (cytosol)
   Genes: NPL

22. MAR04525, EC 5.1.3.14
   H2O + UDP-N-acetylglucosamine => H+ + N-acetyl-D-mannosamine + UDP  (endoplasmic reticulum)
   Genes: GNE
   Evidence: PMID 10431835, 15748884, 3740419, 4337336, 5063602, 5417402, 9305887, 9305888

23. MAR04533, EC 1.14.18.2
   CMP-neuNGc + H2O + NAD+ => CMP-N-acetylneuraminate + H+ + NADH + O2  (cytosol)
   Evidence: PMID 11211935, 2249689, 8112313

24. MAR04534, EC 1.14.18.2
   CMP-neuNGc + H2O + NADP+ => CMP-N-acetylneuraminate + H+ + NADPH + O2  (cytosol)
   Evidence: PMID 10052592, 1964451, 2249689 Closed in the default model.

25. MAR04536, EC 2.7.7.43
   CMP-N-acetylneuraminate + PPi <=> CTP + N-acetylneuraminate  (nucleus)
   Genes: CMAS
   Evidence: PMID 6084482, 9689047

26. MAR08366
   ATP + N-acetylgalactosamine => ADP + H+ + N-acetylgalactosamine-1-phosphate  (cytosol)

27. MAR08368
   H+ + N-acetylgalactosamine-1-phosphate + UTP => PPi + UDP-N-acetyl-D-galactosamine  (cytosol)

28. MAR08367
   ITP + N-acetylgalactosamine => H+ + IDP + N-acetylgalactosamine-1-phosphate  (cytosol) Closed in the default model.

29. MAR08371
   H2O + mannose-6-phosphate + PEP => 3-deoxy-D-glycero-D-galacto-2-nonulosonic acid-9-phosphate + Pi  (cytosol)
   Genes: NANS Closed in the default model.

30. MAR08372
   3-deoxy-D-glycero-D-galacto-2-nonulosonic acid-9-phosphate + H2O => 3-deoxy-D-glycero-D-galacto-2-nonulosonic acid + Pi  (cytosol) Closed in the default model.

31. MAR08375, EC 3.2.1.14
   chitin-component + H2O => N-acetylglucosamine  (cytosol)
   Genes: MANSC1 or CHI3L1 or CHIT1 or CHIA Closed in the default model.

32. MAR08376, EC 3.2.1.14
   chitin-component + H2O => N-acetylglucosamine  (extracellular)
   Genes: CHIA Closed in the default model.

Subsystem: Amino sugar and nucleotide sugar metabolism